One subsystem of AGORA2 Salmonella enterica subsp enterica serovar Heidelberg str CFSAN00325, a genome-scale metabolic model of Salmonella enterica subsp enterica serovar Heidelberg str CFSAN00325, version 2.01: 17 reactions and 18 genes.

reaction | equation | compartment | EC | gene rule | PMID
N-Acetylglucosamine Kinase | N-acetyl-D-glucosamine + ATP -> N-acetyl-D-glucosamine 6-phosphate(2-) + ADP + H+ | cytosol | 2.7.1.59 | - | -
N-Acetylglucosamine-6-Phosphate Deacetylase | N-acetyl-D-glucosamine 6-phosphate(2-) + H2O -> Acetate + D-Glucosamine 6-phosphate | cytosol | 3.5.1.25 | CFSAN00325_RS43945 | -
Glucosamine-6-Phosphate Deaminase | D-Glucosamine 6-phosphate + H2O -> D-Fructose 6-phosphate + Ammonium | cytosol | 3.5.99.6 | CFSAN00325_RS43940 | -
Glutamine-Fructose-6-Phosphate Transaminase | D-Fructose 6-phosphate + L-glutamine -> D-Glucosamine 6-phosphate + L-glutamate | cytosol | 2.6.1.16 | 1182167.3.3292.peg or 1182167.3.3672.peg or 1182167.3.4362.peg | -
N-acetylmannosamine 6-phosphate epimerase | N-acetyl-D-mannosamine 6-phosphate(2-) <-> N-acetyl-D-glucosamine 6-phosphate(2-) | cytosol | 5.1.3.9 | CFSAN00325_RS38105 or CFSAN00325_RS29815 | -
N-Acetylneuraminate lyase | N-acetylneuraminate -> N-acetyl-D-mannosamine + Pyruvate | cytosol | 4.1.3.3 | CFSAN00325_RS29825 | -
N-Acetyl-D-Mannosamine Kinase | N-acetyl-D-mannosamine + ATP -> N-acetyl-D-mannosamine 6-phosphate(2-) + ADP + H+ | cytosol | 2.7.1.60 | CFSAN00325_RS29810 | -
UDP-N-acetyl-D-glucosamine 2-epimerase (Hydrolysis) | H2O + UDP-N-acetyl-alpha-D-glucosamine(2-) <-> N-acetyl-D-mannosamine + H+ + UDP | cytosol | 3.2.1.183, 5.1.3.14, 5.1.3.7 | CFSAN00325_RS24320 | -
CDPglucose 4,6-hydro-lyase | CDPglucose -> CDP-4-dehydro-6-deoxy-D-glucose + H2O | cytosol | 4.2.1.45 | CFSAN00325_RS30805 | -
Hexokinase (D-Glucosamine:ATP) | ATP + D-Glucosamine -> ADP + D-Glucosamine 6-phosphate + H+ | cytosol | 2.7.1.1, 2.7.1.8 | - | -
UDP-N-Acetylglucosamine Diphosphorylase | N-Acetyl-D-glucosamine 1-phosphate + H+ + UTP -> Diphosphate + UDP-N-acetyl-alpha-D-glucosamine(2-) | cytosol | 2.7.7.23 | 1182167.3.3291_5_4.peg | -
UDP-N-acetylglucosamine 2-epimerase | UDP-N-acetyl-alpha-D-glucosamine(2-) <-> UDP-N-acetyl-D-mannosamine | cytosol | 5.1.3.14 | CFSAN00325_RS24320 | -
UDP-N-acetyl-D-mannosamine oxidoreductase | H2O + 2 NAD+ + UDP-N-acetyl-D-mannosamine -> 3 H+ + 2 NADH + UDP-N-acetyl-D-mannosaminouronate | cytosol | 1.1.1.336 | CFSAN00325_RS24315 | -
UDP-N-Acetylglucosamine 4-Epimerase | UDP-N-acetyl-alpha-D-glucosamine(2-) <-> UDP-N-acetyl-D-galactosamine(2-) | cytosol | 5.1.3.7 | CFSAN00325_RS25335 or (CFSAN00325_RS25335 or CFSAN00325_RS30815) | -
UDP-N-acetylglucosamine acyltransferase | (R)-3-Hydroxytetradecanoyl-[acyl-carrier protein] + UDP-N-acetyl-alpha-D-glucosamine(2-) <-> acyl carrier protein + UDP-3-O-(3-hydroxytetradecanoyl)-N-acetylglucosamine | cytosol | 2.3.1.129 | CFSAN00325_RS36495 | -
UDP-N-acetylglucosamine 1-carboxyvinyltransferase (EC 2.5.1.7) | Phosphoenolpyruvate + UDP-N-acetyl-alpha-D-glucosamine(2-) <-> phosphate + UDP-N-acetyl-3-O-(1-carboxyvinyl)-D-glucosamine | cytosol | 2.5.1.7 | CFSAN00325_RS29665 | -
UDPgalactopyranose mutase | UDP-D-galactose(2-) -> UDP-D-galacto-1,4-furanose | cytosol | 5.4.99.9 | CFSAN00325_RS43765 | -

Genes: CFSAN00325_RS29825, CFSAN00325_RS43945, CFSAN00325_RS38105, CFSAN00325_RS29815, CFSAN00325_RS29810, CFSAN00325_RS30805, CFSAN00325_RS43940, 1182167.3.3292.peg, 1182167.3.3672.peg, 1182167.3.4362.peg, CFSAN00325_RS24315, CFSAN00325_RS24320, CFSAN00325_RS25335, CFSAN00325_RS30815, CFSAN00325_RS36495, CFSAN00325_RS29665, 1182167.3.3291_5_4.peg, CFSAN00325_RS43765

Subsystem: Aminosugar metabolism